Lactobacillus_reuteri_CF48_3A_ (opencobra/cobratoolbox): Bile acid metabolism
Organism: Limosilactobacillus reuteri CF48-3A
4 reactions and 2 genes.

reaction | equation | compartment | EC | gene rule | PMID
Glycochenodeoxycholate hydrolysis by bile salt hydrolase (EC 3.5.1.24) | glycochenodeoxycholate + Water -> proton + chenodeoxycholate + Glycine | extracellular space | - | 525341.3.peg.933 and 525341.3.peg.934 | -
Glycocholate hydrolysis by bile salt hydrolase (EC 3.5.1.24) | glycocholate + Water -> proton + Cholate + Glycine | extracellular space | - | 525341.3.peg.933 and 525341.3.peg.934 | -
Taurochenodeoxycholate hydrolysis by bile salt hydrolase (EC 3.5.1.24, EC 3.5.1.74) | Water + taurochenodeoxycholate -> proton + chenodeoxycholate + Taurine | extracellular space | - | 525341.3.peg.933 and 525341.3.peg.934 | -
Taurocholate hydrolysis by bile salt hydrolase (EC 3.5.1.24) | Water + taurocholate -> proton + Cholate + Taurine | extracellular space | - | 525341.3.peg.933 and 525341.3.peg.934 | -